SRR9275004.asm1 (Gibbons-Lab/2021_microbiome_course_data): Phosphate and sulfur
Organism: an organism or community that the file does not name
3 reactions.
The model file names no subsystems; reactions are grouped by the subsystem or pathway that their identifiers have in BiGG, VMH, KEGG or MetaCyc, so a group may be only a fragment of its pathway.

reaction | equation | compartment | EC | gene rule | PMID
FDMO3_1: FMN dependent monooxygenase  hexanesulfonate | Flavin mononucleotide reduced C17H21N4O9P + Hexanesulfonate + O2 -> FMN C17H19N4O9P + H2O + H+ + Hexanal + Sulfite | cytosol | - | - | -
SULR_1: Sulfite reductase  NADPH2 | 3 H2O + Hydrogen sulfide + 3 Nicotinamide adenine dinucleotide phosphate <-> 5 H+ + 3 Nicotinamide adenine dinucleotide phosphate - reduced + Sulfite | cytosol | 1.8.1.2 | - | -
FDMO4_1: FMN dependent monooxygenase  taurine | Flavin mononucleotide reduced C17H21N4O9P + O2 + Taurine -> Aminoacetaldehyde C2H5NO + FMN C17H19N4O9P + H2O + H+ + Sulfite | cytosol | - | - | -